Peptidoglycan biosynthesis in Propionibacterium acnes 266
Subsystem of Path2Models BMID000000142828, a genome-scale metabolic model of Propionibacterium acnes 266. It holds 14 reactions and 11 genes.
The model assigns no subsystems; reactions are grouped by the KEGG pathway of their KEGG reaction, so a group may be only a fragment of its pathway. Arrows are two-way because the pipeline did not curate directions.

- H(+) + UDP-N-acetylmuramoyl-L-alanyl-D-glutamyl-6-carboxy-L-lysyl-D-alanyl-D-alanine + ADP + phosphate ⇌ UDP-N-acetylmuramoyl-L-alanyl-D-gamma-glutamyl-meso-2,6-diaminoheptanedioate(4-) + ATP + D-alanyl-D-alanine in the intracellular. UDP-N-acetylmuramoyl-L-alanyl-D-glutamyl-meso-2,6-diaminoheptanedioate:D-alanyl-D-alanine ligase(ADP-forming) (EC 6.3.2.10, 6.3.2.15), encoded by PAZ_c08030.
- H(+) + D-alanyl-D-alanine + ADP + phosphate ⇌ 2 D-alanine zwitterion + ATP in the intracellular. D-alanine:D-alanine ligase (ADP-forming) (EC 6.3.2.4), encoded by PAZ_c14280 or PAZ_c24400.
- H(+) + ADP + UDP-N-acetyl-alpha-D-muramoyl-L-alanyl-gamma-D-glutamyl-L-lysyl-D-alanyl-D-alanine + phosphate ⇌ ATP + D-alanyl-D-alanine + UDP-N-acetylmuramoyl-L-alanyl-D-gamma-glutamyl-L-lysine(3-) in the intracellular. UDP-N-acetylmuramoyl-L-alanyl-D-glutamyl-L-lysine:alanyl-D-alanine ligase (ADP-forming) (EC 6.3.2.10), encoded by PAZ_c08030.
- H(+) + UDP-N-acetylmuramoyl-L-alanyl-D-gamma-glutamyl-meso-2,6-diaminoheptanedioate(4-) + ADP + phosphate ⇌ ATP + meso-2,6-diaminopimelic acid dizwitterion + UDP-N-acetylmuramoyl-L-alanyl-D-glutamate(4-) in the intracellular. UDP-N-acetylmuramoyl-L-alanyl-D-glutamate:(L)-meso-2,6-diaminoheptanedioate gamma-ligase (ADP-forming) (EC 6.3.2.13), encoded by PAZ_c08020.
- H(+) + ADP + phosphate + UDP-N-acetylmuramoyl-L-alanyl-D-glutamate(4-) ⇌ UDP-N-acetylmuramoyl-L-alaninate(3-) + ATP + D-glutamate in the intracellular. UDP-N-acetylmuramoyl-L-alanine:D-glutamate ligase(ADP-forming) (EC 6.3.2.9), encoded by PAZ_c08050.
- H(+) + UDP-N-acetylmuramoyl-L-alaninate(3-) + ADP + phosphate ⇌ ATP + L-alanine zwitterion + UDP-N-acetyl-alpha-D-muramate in the intracellular. UDP-N-acetylmuramate:L-alanine ligase (ADP-forming) (EC 6.3.2.8), encoded by PAZ_c08080.
- H(+) + NADH(2-) + UDP-N-acetyl-3-O-(1-carboxylatovinyl)-alpha-D-glucosamine ⇌ UDP-N-acetyl-alpha-D-muramate + NAD(+) in the intracellular. UDP-N-acetylmuramate:NADP+ oxidoreductase (EC 1.1.1.158), encoded by PAZ_c19680.
- H(+) + UDP-N-acetyl-3-O-(1-carboxylatovinyl)-alpha-D-glucosamine + NADPH ⇌ NADP(+) + UDP-N-acetyl-alpha-D-muramate in the intracellular. UDP-N-acetylmuramate:NADP+ oxidoreductase (EC 1.1.1.158), encoded by PAZ_c19680.
- H2O + Undecaprenyl diphosphate ⇌ H(+) + ditrans,octacis-undecaprenyl phosphate + phosphate in the intracellular. undecaprenyl-diphosphate phosphohydrolase (EC 3.6.1.27), encoded by PAZ_c23150.
- undecaprenyldiphosphonato-N-acetylmuramoyl-L-alanyl-D-gamma-glutamyl-L-lysyl-D-alanyl-D-alanine + UMP(2-) ⇌ UDP-N-acetyl-alpha-D-muramoyl-L-alanyl-gamma-D-glutamyl-L-lysyl-D-alanyl-D-alanine + ditrans,octacis-undecaprenyl phosphate in the intracellular. UDPMurAc(oyl-L-Ala-D-gamma-Glu-L-Lys-D-Ala-D-Ala):undecaprenyl-phosphate phospho-N-acetylmuramoyl-pentapeptide-transferase (EC 2.7.8.13), encoded by PAZ_c08040.
- UDP-N-acetylmuramoyl-L-alanyl-D-glutamyl-6-carboxy-L-lysyl-D-alanyl-D-alanine + ditrans,octacis-undecaprenyl phosphate ⇌ N-acetylmuramoyl-L-alanyl-D-glutamyl-meso-2,6-diaminopimelyl-D-alanyl-D-alanine-diphosphoundecaprenol + UMP(2-) in the intracellular. UDP-N-acetylmuramoyl-L-alanyl-gamma-D-glutamyl-meso-2,6-diaminopimeloyl-D-alanyl-D-alanine:undecaprenyl-phosphate phospho-N-acetylmuramoyl-pentapeptide-transferase (EC 2.7.8.13), encoded by PAZ_c08040.
- H(+) + N-acetylmuramoyl-L-alanyl-D-glutamyl-meso-2,6-diaminopimelyl-D-alanyl-D-alanine-diphosphoundecaprenyl-N-acetylglucosamine + UDP ⇌ N-acetylmuramoyl-L-alanyl-D-glutamyl-meso-2,6-diaminopimelyl-D-alanyl-D-alanine-diphosphoundecaprenol + UDP-N-acetyl-alpha-D-glucosamine(2-) in the intracellular. UDP-N-acetyl-D-glucosamine:undecaprenyl-diphospho-N-acetylmuramoyl-L-alanyl-gamma-D-glutamyl-meso-2,6-diaminopimeloyl-D-alanyl-D-alanine 4-beta-N-acetylglucosaminlytransferase (EC 2.4.1.227), encoded by PAZ_c08070.
- UDP-N-acetyl-alpha-D-glucosamine(2-) + phosphoenolpyruvate ⇌ UDP-N-acetyl-3-O-(1-carboxylatovinyl)-alpha-D-glucosamine + phosphate in the intracellular. Phosphoenolpyruvate:UDP-N-acetyl-D-glucosamine 1-carboxyvinyl-transferase (EC 2.5.1.7), encoded by PAZ_c12760.
- H(+) + undecaprenyldiphosphonato-N-acetyl-(N-acetylglucosaminyl)muramoyl-L-alanyl-gamma-D-glutamyl-L-lysyl-D-alanyl-D-alanine + UDP ⇌ undecaprenyldiphosphonato-N-acetylmuramoyl-L-alanyl-D-gamma-glutamyl-L-lysyl-D-alanyl-D-alanine + UDP-N-acetyl-alpha-D-glucosamine(2-) in the intracellular. UDP-N-acetyl-D-glucosamine:N-acetyl-alpha-D-muramyl(oyl-L-Ala-gamma-D-Glu-L-Lys-D-Ala-D-Ala)-diphosphoundecaprenol 4-beta-N-acetylglucosaminlytransferase (EC 2.4.1.227), encoded by PAZ_c08070.